One subsystem of model_spneumoniaeR6 (BioSystemsUM/biomeneco), a genome-scale metabolic model of an organism or community that the file does not name: 67 reactions.

reaction | equation | compartment | EC | gene rule | PMID
DrainforC00135 L-Histidine C6H9N3O2 | C00135 L-Histidine => L-Histidine | outacellular | - | - | -
DrainforC00134 Putrescine C4H12N2 | Putrescine => C00134 Putrescine | outacellular | - | - | -
DrainforC00266 Glycolaldehyde C2H4O2 | Glycolaldehyde => C00266 Glycolaldehyde | outacellular | - | - | -
DrainforC00027 Hydrogenperoxide H2O2 | Hydrogen peroxide => C00027_Hydrogen peroxide_H2O2 | outacellular | - | - | -
DrainforC00058 Formate CH2O2 | Formate => C00058 Formate | outacellular | - | - | -
DrainforC00073 L-Methionine C5H11NO2S | C00073 L-Methionine => L-Methionine | outacellular | - | - | -
DrainforC00378 Thiamine C12H17N4OS | Thiamine <=> C00378 Thiamine | outacellular | - | - | -
DrainforC00042 Succinate C4H6O4 | Succinate => C00042 Succinate | outacellular | - | - | -
DrainforC00041 L-Alanine C3H7NO2 | C00041 L-Alanine => L-Alanine | outacellular | - | - | -
DrainforC00392 Mannitol C6H14O6 | Mannitol => C00392 Mannitol | outacellular | - | - | -
DrainforC00078 L-Tryptophan C11H12N2O2 | C00078 L-Tryptophan => L-Tryptophan | outacellular | - | - | -
DrainforC00114 Choline C5H14NO | Choline <=> C00114 Choline | outacellular | - | - | -
DrainforC01762 Xanthosine C10H12N4O6 | Xanthosine => C01762 Xanthosine | outacellular | - | - | -
DrainforC00255 Riboflavin C17H20N4O6 | Riboflavin <=> C00255 Riboflavin | outacellular | - | - | -
DrainforC00250 Pyridoxal C8H9NO3 | Pyridoxal <=> C00250 Pyridoxal | outacellular | - | - | -
DrainforC00116 Glycerol C3H8O3 | Glycerol => C00116 Glycerol | outacellular | - | - | -
DrainforC00065 L-Serine C3H7NO3 | C00065 L-Serine => L-Serine | outacellular | - | - | -
DrainforC00407 L-Isoleucine C6H13NO2 | C00407 L-Isoleucine => L-Isoleucine | outacellular | - | - | -
DrainforC00062 L-Arginine C6H14N4O2 | C00062 L-Arginine => L-Arginine | outacellular | - | - | -
DrainforC00089 Sucrose C12H22O11 | Sucrose => C00089 Sucrose | outacellular | - | - | -
DrainforC00188 L-Threonine C4H9NO3 | L-Threonine <=> C00188 L-Threonine | outacellular | - | - | -
DrainforC00123 L-Leucine C6H13NO2 | C00123 L-Leucine => L-Leucine | outacellular | - | - | -
DrainforC00262 Hypoxanthine C5H4N4O | Hypoxanthine <=> C00262 Hypoxanthine | outacellular | - | - | -
DrainforC00267 alpha-D-Glucose C6H12O6 | alpha-D-Glucose <=> C00267 alpha-D-Glucose | outacellular | - | - | -
DrainforC01613 Stachyose C24H42O21 | Stachyose => C01613 Stachyose | outacellular | - | - | -
DrainforC00243 Lactose C12H22O11 | Lactose => C00243 Lactose | outacellular | - | - | -
DrainforC00106 Uracil C4H4N2O2 | Uracil <=> C00106 Uracil | outacellular | - | - | -
DrainforC00152 L-Asparagine C4H8N2O3 | C00152 L-Asparagine => L-Asparagine | outacellular | - | - | -
DrainforC00492 Raffinose C18H32O16 | Raffinose => C00492 Raffinose | outacellular | - | - | -
DrainforC00183 L-Valine C5H11NO2 | C00183 L-Valine => L-Valine | outacellular | - | - | -
DrainforC00097 L-Cysteine C3H7NO2S | C00097 L-Cysteine => L-Cysteine | outacellular | - | - | -
DrainforC00037 Glycine C2H5NO2 | C00037 Glycine => Glycine | outacellular | - | - | -
DrainforC01330 Sodiumcation Na | Sodium cation <=> C01330_Sodium cation_Na | outacellular | - | - | -
DrainforC00049 L-Aspartate C4H7NO4 | C00049 L-Aspartate => L-Aspartate | outacellular | - | - | -
DrainforC00469 Ethanol C2H6O | Ethanol => C00469 Ethanol | outacellular | - | - | -
DrainforC00124 D-Galactose C6H12O6 | D-Galactose => C00124 D-Galactose | outacellular | - | - | -
DrainforC00011 CO2 CO2 | CO2 => C00011 CO2 | outacellular | - | - | -
DrainforC00025 L-Glutamate C5H9NO4 | C00025 L-Glutamate => L-Glutamate | outacellular | - | - | -
DrainforC00007 Oxygen O2 | Oxygen => C00007 Oxygen | outacellular | - | - | -
DrainforC00080 H+ H | H+ <=> C00080 H+ | outacellular | - | - | -
DrainforC00159 D-Mannose C6H12O6 | D-Mannose => C00159 D-Mannose | outacellular | - | - | -
DrainforC00009 Orthophosphate H3PO4 | Orthophosphate <=> C00009 Orthophosphate | outacellular | - | - | -
DrainforC00001 H2O H2O | H2O <=> C00001 H2O | outacellular | - | - | -
DrainforC14818 Fe2+ Fe | Fe2+ => C14818 Fe2+ | outacellular | - | - | -
DrainforC00014 NH3 NH3 | NH3 <=> C00014 NH3 | outacellular | - | - | -
DrainforC03089 5-Methylthio-D-ribose C6H12O4S | 5-Methylthio-D-ribose [inlasmic] => C03089 5-Methylthio-D-ribose [outacellular] | several | - | - | -
DrainforC00120 Biotin C10H16N2O3S | Biotin <=> C00120 Biotin | outacellular | - | - | -
DrainforC00059 Sulfate H2SO4 | Sulfate <=> C00059 Sulfate | outacellular | - | - | -
DrainforC00082 L-Tyrosine C9H11NO3 | C00082 L-Tyrosine => L-Tyrosine | outacellular | - | - | -
DrainforC00022 Pyruvate C3H4O3 | Pyruvate <=> C00022 Pyruvate | outacellular | - | - | -
DrainforC00079 L-Phenylalanine C9H11NO2 | C00079 L-Phenylalanine => L-Phenylalanine | outacellular | - | - | -
DrainforC00186 (S)-Lactate C3H6O3 | (S)-Lactate => C00186 (S)-Lactate | outacellular | - | - | -
DrainforC00033 Acetate C2H4O2 | Acetate => C00033 Acetate | outacellular | - | - | -
DrainforC00253 Nicotinate C6H5NO2 | Nicotinate <=> C00253 Nicotinate | outacellular | - | - | -
DrainforC00864 Pantothenate C9H17NO5 | Pantothenate <=> C00864 Pantothenate | outacellular | - | - | -
DrainforC00288 HCO3- HCO3 | HCO3- => C00288 HCO3- | outacellular | - | - | -
DrainforC00750 Spermine C10H26N4 | Spermine => C00750 Spermine | outacellular | - | - | - Closed in the default model.
DrainforC00140 N-Acetyl-D-glucosamine C8H15NO6 | N-Acetyl-D-glucosamine => C00140 N-Acetyl-D-glucosamine | outacellular | - | - | -
DrainforC00047 L-Lysine C6H14N2O2 | C00047 L-Lysine => L-Lysine | outacellular | - | - | -
DrainforC00153 Nicotinamide C6H6N2O | Nicotinamide => C00153 Nicotinamide | outacellular | - | - | -
DrainforBiomass_Biomass | Biomass => Biomass_Biomass | outacellular | - | - | -
DrainforC00242 Guanine C5H5N5O | Guanine <=> C00242 Guanine | outacellular | - | - | -
DrainforC00122 Fumarate C4H4O4 | Fumarate => C00122 Fumarate | outacellular | - | - | -
DrainforC00148 L-Proline C5H9NO2 | C00148 L-Proline => L-Proline | outacellular | - | - | -
DrainforC00147 Adenine C5H5N5 | Adenine <=> C00147 Adenine | outacellular | - | - | -
DrainforC00064 L-Glutamine C5H10N2O3 | C00064 L-Glutamine => L-Glutamine | outacellular | - | - | -
DrainforC00504 Folate C19H19N7O6 | Folate <=> C00504 Folate | outacellular | - | - | -

Subsystem: Drains pathway